1262884.0 (lanl/friendlyNets): Methane metabolism
Organism: Eubacterium sp. CAG:202
3 reactions and 4 genes.
The model file names no subsystems; reactions are grouped by the subsystem or pathway that their identifiers have in BiGG, VMH, KEGG or MetaCyc, so a group may be only a fragment of its pathway.

1. ATP:D-fructose-6-phosphate 1-phosphotransferase (rxn00545_c0), EC 2.7.1.11
   D-fructose-6-phosphate + ATP → D-fructose-1,6-bisphosphate + ADP + H+  (cytosol)
   Genes: CDC03221.1 or CDC02430.1

2. D-Fructose-1,6-bisphosphate 1-phosphohydrolase (rxn00549_c0), EC 3.1.3.11
   H2O + D-fructose-1,6-bisphosphate → Phosphate + D-fructose-6-phosphate  (cytosol)
   Genes: CDC02046.1

3. D-fructose-1,6-bisphosphate D-glyceraldehyde-3-phosphate-lyase (glycerone-phosphate-forming) (rxn00786_c0), EC 4.1.2.13
   D-fructose-1,6-bisphosphate ⇌ Glycerone-phosphate + Glyceraldehyde3-phosphate  (cytosol)
   Genes: CDC02662.1

Genes: CDC03221.1, CDC02430.1, CDC02046.1, CDC02662.1